Riboflavin metabolism in an organism or community that the file does not name
Subsystem of finalModels (diCenzo-GC/S_meliloti_pSymA_swapping), a genome-scale metabolic model of an organism or community that the file does not name. It holds 9 reactions and 7 genes.
The model file names no subsystems; reactions are grouped by the subsystem or pathway that their identifiers have in BiGG, VMH, KEGG or MetaCyc, so a group may be only a fragment of its pathway.

reaction | equation | compartment | EC | gene rule | PMID
pyrimidine phosphatase | H2O + 5-Amino-6--5-phosphoribitylaminouracil -> H+ + Phosphate + 4--1-D-Ribitylamino-5-aminouracil | cytosol | 3.1.3.-, 3.1.3.104 | unknown gene | -
6,7-Dimethyl-8-(1-D-ribityl)lumazine:6,7-dimethyl-8-(1-D-ribityl) | 4--1-D-Ribitylamino-5-aminouracil + 3-4-dihydroxy-2-butanone4-phosphate <-> 2 H2O + H+ + Phosphate + 6-7-Dimethyl-8--1-D-ribityllumazine | cytosol | 2.5.1.78 | Annotated_BL225C.CDS.9177 or Annotated_BL225C.CDS.7981 | -
6,7-Dimethyl-8-(1-D-ribityl)lumazine:6,7-dimethyl-8-(1-D-ribityl) | 2 6-7-Dimethyl-8--1-D-ribityllumazine -> Riboflavin + 4--1-D-Ribitylamino-5-aminouracil | cytosol | 2.5.1.9 | Annotated_BL225C.CDS.7977 | -
ATP:riboflavin 5'-phosphotransferase | Riboflavin + ATP <-> ADP + FMN | cytosol | 2.7.1.26 | Annotated_BL225C.CDS.7553 and Annotated_BL225C.CDS.7553 | -
ATP:FMN adenylyltransferase | ATP + FMN -> FAD + PPi | cytosol | 2.7.7.2 | Annotated_BL225C.CDS.7553 and Annotated_BL225C.CDS.7553 | -
GTP 7,8-8,9-dihydrolase (pyrophosphate-forming) | 3 H2O + GTP -> PPi + H+ + Formate + 2,5-Diamino-6-(5'-phosphoribosylamino)-4-pyrimidineone | cytosol | 3.5.4.25 | Annotated_BL225C.CDS.7659 | -
2,5-Diamino-6-hydroxy-4-(5-phosphoribosylamino)-pyrimidine | H2O + H+ + 2,5-Diamino-6-(5'-phosphoribosylamino)-4-pyrimidineone -> NH3 + 5-Amino-6--5-phosphoribosylaminouracil | cytosol | 3.5.4.26 | (Annotated_BL225C.CDS.7976 and Annotated_BL225C.CDS.7976) or Annotated_BL225C.CDS.9550 | -
5-amino-6-(5-phosphoribitylamino)uracil:NADP+ 1'-oxidoreductase | NADP + 5-Amino-6--5-phosphoribitylaminouracil <-> NADPH + H+ + 5-Amino-6--5-phosphoribosylaminouracil | cytosol | 1.1.1.193 | Annotated_BL225C.CDS.7976 | -
3,4-Dihydroxy-2-butanone 4-phosphate synthase | D-Ribulose5-phosphate -> H+ + Formate + 3-4-dihydroxy-2-butanone4-phosphate | cytosol | 4.1.99.12 | Annotated_BL225C.CDS.7659 and Annotated_BL225C.CDS.7659 | -

Genes: Annotated_BL225C.CDS.7977, Annotated_BL225C.CDS.7553, Annotated_BL225C.CDS.7659, Annotated_BL225C.CDS.7976, Annotated_BL225C.CDS.9550, Annotated_BL225C.CDS.9177, Annotated_BL225C.CDS.7981